Transport in an organism or community that the file does not name (part 41 of 103)
Subsystem of modelKMX_galactosidase (edkerk/pcSecYeastSpecies), a genome-scale metabolic model of an organism or community that the file does not name. It holds 21473 reactions and 269 genes.
The model file names no subsystems; reactions are grouped by the subsystem or pathway that their identifiers have in BiGG, VMH, KEGG or MetaCyc, so a group may be only a fragment of its pathway.

reaction | equation | compartment | EC | gene rule | PMID
r_1367_4_complex_formation | KLMA_10102_folding [vacuolar membrane] → r 1367 4 complex [cytoplasm] | several | - | - | -
r_1367_5_complex_formation | KLMA_70424_folding [vacuolar membrane] → r 1367 5 complex [cytoplasm] | several | - | - | -
r_1367_6_complex_formation | KLMA_80233_folding [vacuolar membrane] → r 1367 6 complex [cytoplasm] | several | - | - | -
r_1368_3_complex_formation | KLMA_10102_folding [vacuolar membrane] → r 1368 3 complex [cytoplasm] | several | - | - | -
r_1368_30_complex_formation | KLMA_60557_folding [vacuolar membrane] → r 1368 30 complex [cytoplasm] | several | - | - | -
r_1369_3_complex_formation | KLMA_10102_folding [vacuolar membrane] → r 1369 3 complex [cytoplasm] | several | - | - | -
r_1369_31_complex_formation | KLMA_60557_folding [vacuolar membrane] → r 1369 31 complex [cytoplasm] | several | - | - | -
r_1369_4_complex_formation | KLMA_70424_folding [vacuolar membrane] → r 1369 4 complex [cytoplasm] | several | - | - | -
r_1369_5_complex_formation | KLMA_80233_folding [vacuolar membrane] → r 1369 5 complex [cytoplasm] | several | - | - | -
r_1371_3_complex_formation | KLMA_10102_folding [vacuolar membrane] → r 1371 3 complex [cytoplasm] | several | - | - | -
r_1371_31_complex_formation | KLMA_60557_folding [vacuolar membrane] → r 1371 31 complex [cytoplasm] | several | - | - | -
r_1371_4_complex_formation | KLMA_70424_folding [vacuolar membrane] → r 1371 4 complex [cytoplasm] | several | - | - | -
r_1371_5_complex_formation | KLMA_80233_folding [vacuolar membrane] → r 1371 5 complex [cytoplasm] | several | - | - | -
r_1372_2_fwd_complex_formation | KLMA 60073 folding [vacuole] → r 1372 2 fwd complex [cytoplasm] | several | - | - | -
r_1372_2_rvs_complex_formation | KLMA 60073 folding [vacuole] → r 1372 2 rvs complex [cytoplasm] | several | - | - | -
r_1373_3_complex_formation | KLMA_10102_folding [vacuolar membrane] → r 1373 3 complex [cytoplasm] | several | - | - | -
r_1373_31_complex_formation | KLMA_60557_folding [vacuolar membrane] → r 1373 31 complex [cytoplasm] | several | - | - | -
r_1373_4_complex_formation | KLMA_70424_folding [vacuolar membrane] → r 1373 4 complex [cytoplasm] | several | - | - | -
r_1373_5_complex_formation | KLMA_80233_folding [vacuolar membrane] → r 1373 5 complex [cytoplasm] | several | - | - | -
r_1374_3_complex_formation | KLMA_10102_folding [vacuolar membrane] → r 1374 3 complex [cytoplasm] | several | - | - | -
r_1374_4_complex_formation | KLMA_70424_folding [vacuolar membrane] → r 1374 4 complex [cytoplasm] | several | - | - | -
r_1374_5_complex_formation | KLMA_80233_folding [vacuolar membrane] → r 1374 5 complex [cytoplasm] | several | - | - | -
r_1375_3_complex_formation | KLMA_10102_folding [vacuolar membrane] → r 1375 3 complex [cytoplasm] | several | - | - | -
r_1375_31_complex_formation | KLMA_60557_folding [vacuolar membrane] → r 1375 31 complex [cytoplasm] | several | - | - | -
r_1375_4_complex_formation | KLMA_70424_folding [vacuolar membrane] → r 1375 4 complex [cytoplasm] | several | - | - | -
r_1375_5_complex_formation | KLMA_80233_folding [vacuolar membrane] → r 1375 5 complex [cytoplasm] | several | - | - | -
r_1376_3_complex_formation | KLMA_10102_folding [vacuolar membrane] → r 1376 3 complex [cytoplasm] | several | - | - | -
r_1376_30_complex_formation | KLMA_60557_folding [vacuolar membrane] → r 1376 30 complex [cytoplasm] | several | - | - | -
r_1376_4_complex_formation | KLMA_70424_folding [vacuolar membrane] → r 1376 4 complex [cytoplasm] | several | - | - | -
r_1376_5_complex_formation | KLMA_80233_folding [vacuolar membrane] → r 1376 5 complex [cytoplasm] | several | - | - | -
r_1377_3_complex_formation | KLMA_20681_folding [vacuolar membrane] → r 1377 3 complex [cytoplasm] | several | - | - | -
r_1377_32_complex_formation | KLMA_60557_folding [vacuolar membrane] → r 1377 32 complex [cytoplasm] | several | - | - | -
r_1377_4_complex_formation | KLMA_10102_folding [vacuolar membrane] → r 1377 4 complex [cytoplasm] | several | - | - | -
r_1377_5_complex_formation | KLMA_70424_folding [vacuolar membrane] → r 1377 5 complex [cytoplasm] | several | - | - | -
r_1377_6_complex_formation | KLMA_80233_folding [vacuolar membrane] → r 1377 6 complex [cytoplasm] | several | - | - | -
r_1378_3_complex_formation | KLMA_20681_folding [vacuolar membrane] → r 1378 3 complex [cytoplasm] | several | - | - | -
r_1378_32_complex_formation | KLMA_60557_folding [vacuolar membrane] → r 1378 32 complex [cytoplasm] | several | - | - | -
r_1378_4_complex_formation | KLMA_10102_folding [vacuolar membrane] → r 1378 4 complex [cytoplasm] | several | - | - | -
r_1378_5_complex_formation | KLMA_70424_folding [vacuolar membrane] → r 1378 5 complex [cytoplasm] | several | - | - | -
r_1378_6_complex_formation | KLMA_80233_folding [vacuolar membrane] → r 1378 6 complex [cytoplasm] | several | - | - | -
r_1379_3_complex_formation | KLMA_10102_folding [vacuolar membrane] → r 1379 3 complex [cytoplasm] | several | - | - | -
r_1379_31_complex_formation | KLMA_60557_folding [vacuolar membrane] → r 1379 31 complex [cytoplasm] | several | - | - | -
r_1379_4_complex_formation | KLMA_70424_folding [vacuolar membrane] → r 1379 4 complex [cytoplasm] | several | - | - | -
r_1379_5_complex_formation | KLMA_80233_folding [vacuolar membrane] → r 1379 5 complex [cytoplasm] | several | - | - | -
r_1383_7_fwd_complex_formation | KLMA 30672 folding [vacuole] → r 1383 7 fwd complex [cytoplasm] | several | - | - | -
r_1383_7_rvs_complex_formation | KLMA 30672 folding [vacuole] → r 1383 7 rvs complex [cytoplasm] | several | - | - | -
r_1389_2_fwd_complex_formation | KLMA 60073 folding [vacuole] → r 1389 2 fwd complex [cytoplasm] | several | - | - | -
r_1389_2_rvs_complex_formation | KLMA 60073 folding [vacuole] → r 1389 2 rvs complex [cytoplasm] | several | - | - | -
r_1401_3_complex_formation | KLMA_10102_folding [vacuolar membrane] → r 1401 3 complex [cytoplasm] | several | - | - | -
r_1401_4_complex_formation | KLMA_70424_folding [vacuolar membrane] → r 1401 4 complex [cytoplasm] | several | - | - | -
r_1401_5_complex_formation | KLMA_80233_folding [vacuolar membrane] → r 1401 5 complex [cytoplasm] | several | - | - | -
r_1402_3_complex_formation | KLMA_10102_folding [vacuolar membrane] → r 1402 3 complex [cytoplasm] | several | - | - | -
r_1402_4_complex_formation | KLMA_70424_folding [vacuolar membrane] → r 1402 4 complex [cytoplasm] | several | - | - | -
r_1402_5_complex_formation | KLMA_80233_folding [vacuolar membrane] → r 1402 5 complex [cytoplasm] | several | - | - | -
r_1403_3_complex_formation | KLMA_10102_folding [vacuolar membrane] → r 1403 3 complex [cytoplasm] | several | - | - | -
r_1403_4_complex_formation | KLMA_70424_folding [vacuolar membrane] → r 1403 4 complex [cytoplasm] | several | - | - | -
r_1403_5_complex_formation | KLMA_80233_folding [vacuolar membrane] → r 1403 5 complex [cytoplasm] | several | - | - | -
r_1478_13_fwd_complex_formation | KLMA 30672 folding [vacuole] → r 1478 13 fwd complex [cytoplasm] | several | - | - | -
r_1478_13_rvs_complex_formation | KLMA 30672 folding [vacuole] → r 1478 13 rvs complex [cytoplasm] | several | - | - | -
r_1510_1_fwd_complex_formation | KLMA_20691_folding [endoplasmic reticulum] → r 1510 1 fwd complex [cytoplasm] | several | - | - | -
r_1510_1_rvs_complex_formation | KLMA_20691_folding [endoplasmic reticulum] → r 1510 1 rvs complex [cytoplasm] | several | - | - | -
r_1510_6_fwd_complex_formation | KLMA 10712 folding [mitochondrion] → r 1510 6 fwd complex [cytoplasm] | several | - | - | -
r_1510_6_rvs_complex_formation | KLMA 10712 folding [mitochondrion] → r 1510 6 rvs complex [cytoplasm] | several | - | - | -
r_1510_7_fwd_complex_formation | KLMA 50274 folding [mitochondrion] → r 1510 7 fwd complex [cytoplasm] | several | - | - | -
r_1510_7_rvs_complex_formation | KLMA 50274 folding [mitochondrion] → r 1510 7 rvs complex [cytoplasm] | several | - | - | -
r_1511_1_fwd_complex_formation | KLMA_20691_folding [endoplasmic reticulum] → r 1511 1 fwd complex [cytoplasm] | several | - | - | -
r_1511_1_rvs_complex_formation | KLMA_20691_folding [endoplasmic reticulum] → r 1511 1 rvs complex [cytoplasm] | several | - | - | -
r_1511_7_fwd_complex_formation | KLMA 10712 folding [mitochondrion] → r 1511 7 fwd complex [cytoplasm] | several | - | - | -
r_1511_7_rvs_complex_formation | KLMA 10712 folding [mitochondrion] → r 1511 7 rvs complex [cytoplasm] | several | - | - | -
r_1511_8_fwd_complex_formation | KLMA 50274 folding [mitochondrion] → r 1511 8 fwd complex [cytoplasm] | several | - | - | -
r_1511_8_rvs_complex_formation | KLMA 50274 folding [mitochondrion] → r 1511 8 rvs complex [cytoplasm] | several | - | - | -
r_1512_1_fwd_complex_formation | KLMA_20691_folding [endoplasmic reticulum] → r 1512 1 fwd complex [cytoplasm] | several | - | - | -
r_1512_1_rvs_complex_formation | KLMA_20691_folding [endoplasmic reticulum] → r 1512 1 rvs complex [cytoplasm] | several | - | - | -
r_1512_7_fwd_complex_formation | KLMA 10712 folding [mitochondrion] → r 1512 7 fwd complex [cytoplasm] | several | - | - | -
r_1512_7_rvs_complex_formation | KLMA 10712 folding [mitochondrion] → r 1512 7 rvs complex [cytoplasm] | several | - | - | -
r_1512_8_fwd_complex_formation | KLMA 50274 folding [mitochondrion] → r 1512 8 fwd complex [cytoplasm] | several | - | - | -
r_1512_8_rvs_complex_formation | KLMA 50274 folding [mitochondrion] → r 1512 8 rvs complex [cytoplasm] | several | - | - | -
r_1517_1_fwd_complex_formation | KLMA_20691_folding [endoplasmic reticulum] → r 1517 1 fwd complex [cytoplasm] | several | - | - | -
r_1517_1_rvs_complex_formation | KLMA_20691_folding [endoplasmic reticulum] → r 1517 1 rvs complex [cytoplasm] | several | - | - | -
r_1517_7_fwd_complex_formation | KLMA 10712 folding [mitochondrion] → r 1517 7 fwd complex [cytoplasm] | several | - | - | -
r_1517_7_rvs_complex_formation | KLMA 10712 folding [mitochondrion] → r 1517 7 rvs complex [cytoplasm] | several | - | - | -
r_1517_8_fwd_complex_formation | KLMA 50274 folding [mitochondrion] → r 1517 8 fwd complex [cytoplasm] | several | - | - | -
r_1517_8_rvs_complex_formation | KLMA 50274 folding [mitochondrion] → r 1517 8 rvs complex [cytoplasm] | several | - | - | -
r_1518_1_fwd_complex_formation | KLMA_20691_folding [endoplasmic reticulum] → r 1518 1 fwd complex [cytoplasm] | several | - | - | -
r_1518_1_rvs_complex_formation | KLMA_20691_folding [endoplasmic reticulum] → r 1518 1 rvs complex [cytoplasm] | several | - | - | -
r_1518_7_fwd_complex_formation | KLMA 10712 folding [mitochondrion] → r 1518 7 fwd complex [cytoplasm] | several | - | - | -
r_1518_7_rvs_complex_formation | KLMA 10712 folding [mitochondrion] → r 1518 7 rvs complex [cytoplasm] | several | - | - | -
r_1518_8_fwd_complex_formation | KLMA 50274 folding [mitochondrion] → r 1518 8 fwd complex [cytoplasm] | several | - | - | -
r_1518_8_rvs_complex_formation | KLMA 50274 folding [mitochondrion] → r 1518 8 rvs complex [cytoplasm] | several | - | - | -
r_1519_1_fwd_complex_formation | KLMA_20691_folding [endoplasmic reticulum] → r 1519 1 fwd complex [cytoplasm] | several | - | - | -
r_1519_1_rvs_complex_formation | KLMA_20691_folding [endoplasmic reticulum] → r 1519 1 rvs complex [cytoplasm] | several | - | - | -
r_1519_6_fwd_complex_formation | KLMA 10712 folding [mitochondrion] → r 1519 6 fwd complex [cytoplasm] | several | - | - | -
r_1519_6_rvs_complex_formation | KLMA 10712 folding [mitochondrion] → r 1519 6 rvs complex [cytoplasm] | several | - | - | -
r_1519_7_fwd_complex_formation | KLMA 50274 folding [mitochondrion] → r 1519 7 fwd complex [cytoplasm] | several | - | - | -
r_1519_7_rvs_complex_formation | KLMA 50274 folding [mitochondrion] → r 1519 7 rvs complex [cytoplasm] | several | - | - | -
r_1528_1_fwd_complex_formation | KLMA_20691_folding [endoplasmic reticulum] → r 1528 1 fwd complex [cytoplasm] | several | - | - | -
r_1528_1_rvs_complex_formation | KLMA_20691_folding [endoplasmic reticulum] → r 1528 1 rvs complex [cytoplasm] | several | - | - | -
r_1528_6_fwd_complex_formation | KLMA 10712 folding [mitochondrion] → r 1528 6 fwd complex [cytoplasm] | several | - | - | -
r_1528_6_rvs_complex_formation | KLMA 10712 folding [mitochondrion] → r 1528 6 rvs complex [cytoplasm] | several | - | - | -
r_1528_7_fwd_complex_formation | KLMA 50274 folding [mitochondrion] → r 1528 7 fwd complex [cytoplasm] | several | - | - | -
r_1528_7_rvs_complex_formation | KLMA 50274 folding [mitochondrion] → r 1528 7 rvs complex [cytoplasm] | several | - | - | -
r_1544_1_fwd_complex_formation | KLMA_20691_folding [endoplasmic reticulum] → r 1544 1 fwd complex [cytoplasm] | several | - | - | -
r_1544_1_rvs_complex_formation | KLMA_20691_folding [endoplasmic reticulum] → r 1544 1 rvs complex [cytoplasm] | several | - | - | -
r_1544_6_fwd_complex_formation | KLMA 10712 folding [mitochondrion] → r 1544 6 fwd complex [cytoplasm] | several | - | - | -
r_1544_6_rvs_complex_formation | KLMA 10712 folding [mitochondrion] → r 1544 6 rvs complex [cytoplasm] | several | - | - | -
r_1544_7_fwd_complex_formation | KLMA 50274 folding [mitochondrion] → r 1544 7 fwd complex [cytoplasm] | several | - | - | -
r_1544_7_rvs_complex_formation | KLMA 50274 folding [mitochondrion] → r 1544 7 rvs complex [cytoplasm] | several | - | - | -
r_1554_12_fwd_complex_formation | KLMA 10712 folding [mitochondrion] → r 1554 12 fwd complex [cytoplasm] | several | - | - | -
r_1554_12_rvs_complex_formation | KLMA 10712 folding [mitochondrion] → r 1554 12 rvs complex [cytoplasm] | several | - | - | -
r_1554_13_fwd_complex_formation | KLMA 50274 folding [mitochondrion] → r 1554 13 fwd complex [cytoplasm] | several | - | - | -
r_1554_13_rvs_complex_formation | KLMA 50274 folding [mitochondrion] → r 1554 13 rvs complex [cytoplasm] | several | - | - | -
r_1554_6_fwd_complex_formation | KLMA_20691_folding [endoplasmic reticulum] → r 1554 6 fwd complex [cytoplasm] | several | - | - | -
r_1554_6_rvs_complex_formation | KLMA_20691_folding [endoplasmic reticulum] → r 1554 6 rvs complex [cytoplasm] | several | - | - | -
r_1559_3_complex_formation | KLMA_10102_folding [vacuolar membrane] → r 1559 3 complex [cytoplasm] | several | - | - | -
r_1559_4_complex_formation | KLMA_70424_folding [vacuolar membrane] → r 1559 4 complex [cytoplasm] | several | - | - | -
r_1559_5_complex_formation | KLMA_80233_folding [vacuolar membrane] → r 1559 5 complex [cytoplasm] | several | - | - | -
r_1560_3_complex_formation | KLMA_10102_folding [vacuolar membrane] → r 1560 3 complex [cytoplasm] | several | - | - | -
r_1560_4_complex_formation | KLMA_70424_folding [vacuolar membrane] → r 1560 4 complex [cytoplasm] | several | - | - | -
r_1560_5_complex_formation | KLMA_80233_folding [vacuolar membrane] → r 1560 5 complex [cytoplasm] | several | - | - | -
r_1565_1_fwd_complex_formation | KLMA_20691_folding [endoplasmic reticulum] → r 1565 1 fwd complex [cytoplasm] | several | - | - | -
r_1565_1_rvs_complex_formation | KLMA_20691_folding [endoplasmic reticulum] → r 1565 1 rvs complex [cytoplasm] | several | - | - | -
r_1565_6_fwd_complex_formation | KLMA 10712 folding [mitochondrion] → r 1565 6 fwd complex [cytoplasm] | several | - | - | -
r_1565_6_rvs_complex_formation | KLMA 10712 folding [mitochondrion] → r 1565 6 rvs complex [cytoplasm] | several | - | - | -
r_1565_7_fwd_complex_formation | KLMA 50274 folding [mitochondrion] → r 1565 7 fwd complex [cytoplasm] | several | - | - | -
r_1565_7_rvs_complex_formation | KLMA 50274 folding [mitochondrion] → r 1565 7 rvs complex [cytoplasm] | several | - | - | -
r_1566_2_fwd_complex_formation | KLMA_20691_folding [endoplasmic reticulum] → r 1566 2 fwd complex [cytoplasm] | several | - | - | -
r_1566_2_rvs_complex_formation | KLMA_20691_folding [endoplasmic reticulum] → r 1566 2 rvs complex [cytoplasm] | several | - | - | -
r_1566_7_fwd_complex_formation | KLMA 10712 folding [mitochondrion] → r 1566 7 fwd complex [cytoplasm] | several | - | - | -
r_1566_7_rvs_complex_formation | KLMA 10712 folding [mitochondrion] → r 1566 7 rvs complex [cytoplasm] | several | - | - | -
r_1566_8_fwd_complex_formation | KLMA 50274 folding [mitochondrion] → r 1566 8 fwd complex [cytoplasm] | several | - | - | -
r_1566_8_rvs_complex_formation | KLMA 50274 folding [mitochondrion] → r 1566 8 rvs complex [cytoplasm] | several | - | - | -
r_1570_1_fwd_complex_formation | KLMA_20691_folding [endoplasmic reticulum] → r 1570 1 fwd complex [cytoplasm] | several | - | - | -
r_1570_1_rvs_complex_formation | KLMA_20691_folding [endoplasmic reticulum] → r 1570 1 rvs complex [cytoplasm] | several | - | - | -
r_1570_6_fwd_complex_formation | KLMA 10712 folding [mitochondrion] → r 1570 6 fwd complex [cytoplasm] | several | - | - | -
r_1570_6_rvs_complex_formation | KLMA 10712 folding [mitochondrion] → r 1570 6 rvs complex [cytoplasm] | several | - | - | -
r_1570_7_fwd_complex_formation | KLMA 50274 folding [mitochondrion] → r 1570 7 fwd complex [cytoplasm] | several | - | - | -
r_1570_7_rvs_complex_formation | KLMA 50274 folding [mitochondrion] → r 1570 7 rvs complex [cytoplasm] | several | - | - | -
r_1571_1_fwd_complex_formation | KLMA_20691_folding [endoplasmic reticulum] → r 1571 1 fwd complex [cytoplasm] | several | - | - | -
r_1571_1_rvs_complex_formation | KLMA_20691_folding [endoplasmic reticulum] → r 1571 1 rvs complex [cytoplasm] | several | - | - | -
r_1571_6_fwd_complex_formation | KLMA 10712 folding [mitochondrion] → r 1571 6 fwd complex [cytoplasm] | several | - | - | -
r_1571_6_rvs_complex_formation | KLMA 10712 folding [mitochondrion] → r 1571 6 rvs complex [cytoplasm] | several | - | - | -
r_1571_7_fwd_complex_formation | KLMA 50274 folding [mitochondrion] → r 1571 7 fwd complex [cytoplasm] | several | - | - | -
r_1571_7_rvs_complex_formation | KLMA 50274 folding [mitochondrion] → r 1571 7 rvs complex [cytoplasm] | several | - | - | -
r_1573_1_fwd_complex_formation | KLMA_20691_folding [endoplasmic reticulum] → r 1573 1 fwd complex [cytoplasm] | several | - | - | -
r_1573_1_rvs_complex_formation | KLMA_20691_folding [endoplasmic reticulum] → r 1573 1 rvs complex [cytoplasm] | several | - | - | -
r_1573_5_fwd_complex_formation | KLMA 10712 folding [mitochondrion] → r 1573 5 fwd complex [cytoplasm] | several | - | - | -
r_1573_5_rvs_complex_formation | KLMA 10712 folding [mitochondrion] → r 1573 5 rvs complex [cytoplasm] | several | - | - | -
r_1573_6_fwd_complex_formation | KLMA 50274 folding [mitochondrion] → r 1573 6 fwd complex [cytoplasm] | several | - | - | -
r_1573_6_rvs_complex_formation | KLMA 50274 folding [mitochondrion] → r 1573 6 rvs complex [cytoplasm] | several | - | - | -
r_1580_1_fwd_complex_formation | KLMA_20691_folding [endoplasmic reticulum] → r 1580 1 fwd complex [cytoplasm] | several | - | - | -
r_1580_1_rvs_complex_formation | KLMA_20691_folding [endoplasmic reticulum] → r 1580 1 rvs complex [cytoplasm] | several | - | - | -
r_1580_6_fwd_complex_formation | KLMA 10712 folding [mitochondrion] → r 1580 6 fwd complex [cytoplasm] | several | - | - | -
r_1580_6_rvs_complex_formation | KLMA 10712 folding [mitochondrion] → r 1580 6 rvs complex [cytoplasm] | several | - | - | -
r_1580_7_fwd_complex_formation | KLMA 50274 folding [mitochondrion] → r 1580 7 fwd complex [cytoplasm] | several | - | - | -
r_1580_7_rvs_complex_formation | KLMA 50274 folding [mitochondrion] → r 1580 7 rvs complex [cytoplasm] | several | - | - | -
r_1591_3_fwd_complex_formation | KLMA 30224 folding [nucleus] → r 1591 3 fwd complex [cytoplasm] | several | - | - | -
r_1591_3_rvs_complex_formation | KLMA 30224 folding [nucleus] → r 1591 3 rvs complex [cytoplasm] | several | - | - | -
r_1591_4_fwd_complex_formation | KLMA 50469 folding [mitochondrion] → r 1591 4 fwd complex [cytoplasm] | several | - | - | -
r_1591_4_rvs_complex_formation | KLMA 50469 folding [mitochondrion] → r 1591 4 rvs complex [cytoplasm] | several | - | - | -
r_1608_1_fwd_complex_formation | KLMA_20691_folding [endoplasmic reticulum] → r 1608 1 fwd complex [cytoplasm] | several | - | - | -
r_1608_1_rvs_complex_formation | KLMA_20691_folding [endoplasmic reticulum] → r 1608 1 rvs complex [cytoplasm] | several | - | - | -
r_1608_8_fwd_complex_formation | KLMA 10712 folding [mitochondrion] → r 1608 8 fwd complex [cytoplasm] | several | - | - | -
r_1608_8_rvs_complex_formation | KLMA 10712 folding [mitochondrion] → r 1608 8 rvs complex [cytoplasm] | several | - | - | -
r_1608_9_fwd_complex_formation | KLMA 50274 folding [mitochondrion] → r 1608 9 fwd complex [cytoplasm] | several | - | - | -
r_1608_9_rvs_complex_formation | KLMA 50274 folding [mitochondrion] → r 1608 9 rvs complex [cytoplasm] | several | - | - | -
r_1610_1_fwd_complex_formation | KLMA_20691_folding [endoplasmic reticulum] → r 1610 1 fwd complex [cytoplasm] | several | - | - | -
r_1610_1_rvs_complex_formation | KLMA_20691_folding [endoplasmic reticulum] → r 1610 1 rvs complex [cytoplasm] | several | - | - | -
r_1610_6_fwd_complex_formation | KLMA 10712 folding [mitochondrion] → r 1610 6 fwd complex [cytoplasm] | several | - | - | -
r_1610_6_rvs_complex_formation | KLMA 10712 folding [mitochondrion] → r 1610 6 rvs complex [cytoplasm] | several | - | - | -
r_1610_7_fwd_complex_formation | KLMA 50274 folding [mitochondrion] → r 1610 7 fwd complex [cytoplasm] | several | - | - | -
r_1610_7_rvs_complex_formation | KLMA 50274 folding [mitochondrion] → r 1610 7 rvs complex [cytoplasm] | several | - | - | -
r_1624_1_fwd_complex_formation | KLMA_20691_folding [endoplasmic reticulum] → r 1624 1 fwd complex [cytoplasm] | several | - | - | -
r_1624_1_rvs_complex_formation | KLMA_20691_folding [endoplasmic reticulum] → r 1624 1 rvs complex [cytoplasm] | several | - | - | -
r_1624_5_fwd_complex_formation | KLMA 10712 folding [mitochondrion] → r 1624 5 fwd complex [cytoplasm] | several | - | - | -
r_1624_5_rvs_complex_formation | KLMA 10712 folding [mitochondrion] → r 1624 5 rvs complex [cytoplasm] | several | - | - | -
r_1624_6_fwd_complex_formation | KLMA 50274 folding [mitochondrion] → r 1624 6 fwd complex [cytoplasm] | several | - | - | -
r_1624_6_rvs_complex_formation | KLMA 50274 folding [mitochondrion] → r 1624 6 rvs complex [cytoplasm] | several | - | - | -
r_1631_11_fwd_complex_formation | KLMA 10712 folding [mitochondrion] → r 1631 11 fwd complex [cytoplasm] | several | - | - | -
r_1631_11_rvs_complex_formation | KLMA 10712 folding [mitochondrion] → r 1631 11 rvs complex [cytoplasm] | several | - | - | -
r_1631_12_fwd_complex_formation | KLMA 50274 folding [mitochondrion] → r 1631 12 fwd complex [cytoplasm] | several | - | - | -
r_1631_12_rvs_complex_formation | KLMA 50274 folding [mitochondrion] → r 1631 12 rvs complex [cytoplasm] | several | - | - | -
r_1631_4_fwd_complex_formation | KLMA_70045_folding [endoplasmic reticulum] → r 1631 4 fwd complex [cytoplasm] | several | - | - | -
r_1631_4_rvs_complex_formation | KLMA_70045_folding [endoplasmic reticulum] → r 1631 4 rvs complex [cytoplasm] | several | - | - | -
r_1631_7_fwd_complex_formation | KLMA_20691_folding [endoplasmic reticulum] → r 1631 7 fwd complex [cytoplasm] | several | - | - | -
r_1631_7_rvs_complex_formation | KLMA_20691_folding [endoplasmic reticulum] → r 1631 7 rvs complex [cytoplasm] | several | - | - | -
r_1639_1_fwd_complex_formation | KLMA_20691_folding [endoplasmic reticulum] → r 1639 1 fwd complex [cytoplasm] | several | - | - | -
r_1639_1_rvs_complex_formation | KLMA_20691_folding [endoplasmic reticulum] → r 1639 1 rvs complex [cytoplasm] | several | - | - | -
r_1639_6_fwd_complex_formation | KLMA 10712 folding [mitochondrion] → r 1639 6 fwd complex [cytoplasm] | several | - | - | -
r_1639_6_rvs_complex_formation | KLMA 10712 folding [mitochondrion] → r 1639 6 rvs complex [cytoplasm] | several | - | - | -
r_1639_7_fwd_complex_formation | KLMA 50274 folding [mitochondrion] → r 1639 7 fwd complex [cytoplasm] | several | - | - | -
r_1639_7_rvs_complex_formation | KLMA 50274 folding [mitochondrion] → r 1639 7 rvs complex [cytoplasm] | several | - | - | -
r_1646_1_fwd_complex_formation | KLMA_20691_folding [endoplasmic reticulum] → r 1646 1 fwd complex [cytoplasm] | several | - | - | -
r_1646_1_rvs_complex_formation | KLMA_20691_folding [endoplasmic reticulum] → r 1646 1 rvs complex [cytoplasm] | several | - | - | -
r_1646_6_fwd_complex_formation | KLMA 10712 folding [mitochondrion] → r 1646 6 fwd complex [cytoplasm] | several | - | - | -
r_1646_6_rvs_complex_formation | KLMA 10712 folding [mitochondrion] → r 1646 6 rvs complex [cytoplasm] | several | - | - | -
r_1646_7_fwd_complex_formation | KLMA 50274 folding [mitochondrion] → r 1646 7 fwd complex [cytoplasm] | several | - | - | -
r_1646_7_rvs_complex_formation | KLMA 50274 folding [mitochondrion] → r 1646 7 rvs complex [cytoplasm] | several | - | - | -
r_1653_1_fwd_complex_formation | KLMA_20691_folding [endoplasmic reticulum] → r 1653 1 fwd complex [cytoplasm] | several | - | - | -
r_1653_1_rvs_complex_formation | KLMA_20691_folding [endoplasmic reticulum] → r 1653 1 rvs complex [cytoplasm] | several | - | - | -
r_1653_6_fwd_complex_formation | KLMA 10712 folding [mitochondrion] → r 1653 6 fwd complex [cytoplasm] | several | - | - | -
r_1653_6_rvs_complex_formation | KLMA 10712 folding [mitochondrion] → r 1653 6 rvs complex [cytoplasm] | several | - | - | -
r_1653_7_fwd_complex_formation | KLMA 50274 folding [mitochondrion] → r 1653 7 fwd complex [cytoplasm] | several | - | - | -
r_1653_7_rvs_complex_formation | KLMA 50274 folding [mitochondrion] → r 1653 7 rvs complex [cytoplasm] | several | - | - | -
r_1668_1_fwd_complex_formation | KLMA_20691_folding [endoplasmic reticulum] → r 1668 1 fwd complex [cytoplasm] | several | - | - | -
r_1668_1_rvs_complex_formation | KLMA_20691_folding [endoplasmic reticulum] → r 1668 1 rvs complex [cytoplasm] | several | - | - | -
r_1668_7_fwd_complex_formation | KLMA 10712 folding [mitochondrion] → r 1668 7 fwd complex [cytoplasm] | several | - | - | -
r_1668_7_rvs_complex_formation | KLMA 10712 folding [mitochondrion] → r 1668 7 rvs complex [cytoplasm] | several | - | - | -
r_1668_8_fwd_complex_formation | KLMA 50274 folding [mitochondrion] → r 1668 8 fwd complex [cytoplasm] | several | - | - | -
r_1668_8_rvs_complex_formation | KLMA 50274 folding [mitochondrion] → r 1668 8 rvs complex [cytoplasm] | several | - | - | -
r_1673_1_fwd_complex_formation | KLMA_20691_folding [endoplasmic reticulum] → r 1673 1 fwd complex [cytoplasm] | several | - | - | -
r_1673_1_rvs_complex_formation | KLMA_20691_folding [endoplasmic reticulum] → r 1673 1 rvs complex [cytoplasm] | several | - | - | -
r_1673_5_fwd_complex_formation | KLMA 10712 folding [mitochondrion] → r 1673 5 fwd complex [cytoplasm] | several | - | - | -
r_1673_5_rvs_complex_formation | KLMA 10712 folding [mitochondrion] → r 1673 5 rvs complex [cytoplasm] | several | - | - | -
r_1673_6_fwd_complex_formation | KLMA 50274 folding [mitochondrion] → r 1673 6 fwd complex [cytoplasm] | several | - | - | -
r_1673_6_rvs_complex_formation | KLMA 50274 folding [mitochondrion] → r 1673 6 rvs complex [cytoplasm] | several | - | - | -
r_1678_1_fwd_complex_formation | KLMA_20691_folding [endoplasmic reticulum] → r 1678 1 fwd complex [cytoplasm] | several | - | - | -
r_1678_1_rvs_complex_formation | KLMA_20691_folding [endoplasmic reticulum] → r 1678 1 rvs complex [cytoplasm] | several | - | - | -
r_1678_6_fwd_complex_formation | KLMA 10712 folding [mitochondrion] → r 1678 6 fwd complex [cytoplasm] | several | - | - | -
r_1678_6_rvs_complex_formation | KLMA 10712 folding [mitochondrion] → r 1678 6 rvs complex [cytoplasm] | several | - | - | -
r_1678_7_fwd_complex_formation | KLMA 50274 folding [mitochondrion] → r 1678 7 fwd complex [cytoplasm] | several | - | - | -
r_1678_7_rvs_complex_formation | KLMA 50274 folding [mitochondrion] → r 1678 7 rvs complex [cytoplasm] | several | - | - | -
r_1687_1_fwd_complex_formation | KLMA_20691_folding [endoplasmic reticulum] → r 1687 1 fwd complex [cytoplasm] | several | - | - | -
r_1687_1_rvs_complex_formation | KLMA_20691_folding [endoplasmic reticulum] → r 1687 1 rvs complex [cytoplasm] | several | - | - | -
r_1687_6_fwd_complex_formation | KLMA 10712 folding [mitochondrion] → r 1687 6 fwd complex [cytoplasm] | several | - | - | -
r_1687_6_rvs_complex_formation | KLMA 10712 folding [mitochondrion] → r 1687 6 rvs complex [cytoplasm] | several | - | - | -
r_1687_7_fwd_complex_formation | KLMA 50274 folding [mitochondrion] → r 1687 7 fwd complex [cytoplasm] | several | - | - | -
r_1687_7_rvs_complex_formation | KLMA 50274 folding [mitochondrion] → r 1687 7 rvs complex [cytoplasm] | several | - | - | -
r_1695_1_fwd_complex_formation | KLMA_20691_folding [endoplasmic reticulum] → r 1695 1 fwd complex [cytoplasm] | several | - | - | -
r_1695_1_rvs_complex_formation | KLMA_20691_folding [endoplasmic reticulum] → r 1695 1 rvs complex [cytoplasm] | several | - | - | -
r_1695_5_fwd_complex_formation | KLMA 10712 folding [mitochondrion] → r 1695 5 fwd complex [cytoplasm] | several | - | - | -
r_1695_5_rvs_complex_formation | KLMA 10712 folding [mitochondrion] → r 1695 5 rvs complex [cytoplasm] | several | - | - | -
r_1695_6_fwd_complex_formation | KLMA 50274 folding [mitochondrion] → r 1695 6 fwd complex [cytoplasm] | several | - | - | -
r_1695_6_rvs_complex_formation | KLMA 50274 folding [mitochondrion] → r 1695 6 rvs complex [cytoplasm] | several | - | - | -
r_1700_1_fwd_complex_formation | KLMA_20691_folding [endoplasmic reticulum] → r 1700 1 fwd complex [cytoplasm] | several | - | - | -
r_1700_1_rvs_complex_formation | KLMA_20691_folding [endoplasmic reticulum] → r 1700 1 rvs complex [cytoplasm] | several | - | - | -
r_1700_7_fwd_complex_formation | KLMA 10712 folding [mitochondrion] → r 1700 7 fwd complex [cytoplasm] | several | - | - | -
r_1700_7_rvs_complex_formation | KLMA 10712 folding [mitochondrion] → r 1700 7 rvs complex [cytoplasm] | several | - | - | -
r_1700_8_fwd_complex_formation | KLMA 50274 folding [mitochondrion] → r 1700 8 fwd complex [cytoplasm] | several | - | - | -
r_1700_8_rvs_complex_formation | KLMA 50274 folding [mitochondrion] → r 1700 8 rvs complex [cytoplasm] | several | - | - | -
r_1702_1_fwd_complex_formation | KLMA_20691_folding [endoplasmic reticulum] → r 1702 1 fwd complex [cytoplasm] | several | - | - | -
r_1702_1_rvs_complex_formation | KLMA_20691_folding [endoplasmic reticulum] → r 1702 1 rvs complex [cytoplasm] | several | - | - | -
r_1702_6_fwd_complex_formation | KLMA 10712 folding [mitochondrion] → r 1702 6 fwd complex [cytoplasm] | several | - | - | -
r_1702_6_rvs_complex_formation | KLMA 10712 folding [mitochondrion] → r 1702 6 rvs complex [cytoplasm] | several | - | - | -
r_1702_7_fwd_complex_formation | KLMA 50274 folding [mitochondrion] → r 1702 7 fwd complex [cytoplasm] | several | - | - | -
r_1702_7_rvs_complex_formation | KLMA 50274 folding [mitochondrion] → r 1702 7 rvs complex [cytoplasm] | several | - | - | -
r_1705_2_fwd_complex_formation | KLMA 30672 folding [vacuole] → r 1705 2 fwd complex [cytoplasm] | several | - | - | -
r_1705_2_rvs_complex_formation | KLMA 30672 folding [vacuole] → r 1705 2 rvs complex [cytoplasm] | several | - | - | -
r_1706_1_fwd_complex_formation | KLMA_20691_folding [endoplasmic reticulum] → r 1706 1 fwd complex [cytoplasm] | several | - | - | -
r_1706_1_rvs_complex_formation | KLMA_20691_folding [endoplasmic reticulum] → r 1706 1 rvs complex [cytoplasm] | several | - | - | -
r_1706_5_fwd_complex_formation | KLMA 10712 folding [mitochondrion] → r 1706 5 fwd complex [cytoplasm] | several | - | - | -
r_1706_5_rvs_complex_formation | KLMA 10712 folding [mitochondrion] → r 1706 5 rvs complex [cytoplasm] | several | - | - | -
r_1706_6_fwd_complex_formation | KLMA 50274 folding [mitochondrion] → r 1706 6 fwd complex [cytoplasm] | several | - | - | -
r_1706_6_rvs_complex_formation | KLMA 50274 folding [mitochondrion] → r 1706 6 rvs complex [cytoplasm] | several | - | - | -
r_1708_1_fwd_complex_formation | KLMA_20691_folding [endoplasmic reticulum] → r 1708 1 fwd complex [cytoplasm] | several | - | - | -
r_1708_1_rvs_complex_formation | KLMA_20691_folding [endoplasmic reticulum] → r 1708 1 rvs complex [cytoplasm] | several | - | - | -
r_1708_2_fwd_complex_formation | KLMA_20368_folding [endoplasmic reticulum] → r 1708 2 fwd complex [cytoplasm] | several | - | - | -
r_1708_2_rvs_complex_formation | KLMA_20368_folding [endoplasmic reticulum] → r 1708 2 rvs complex [cytoplasm] | several | - | - | -
r_1708_4_fwd_complex_formation | KLMA_10598_folding [endoplasmic reticulum] → r 1708 4 fwd complex [cytoplasm] | several | - | - | -
r_1708_4_rvs_complex_formation | KLMA_10598_folding [endoplasmic reticulum] → r 1708 4 rvs complex [cytoplasm] | several | - | - | -
r_1708_8_fwd_complex_formation | KLMA 10712 folding [mitochondrion] → r 1708 8 fwd complex [cytoplasm] | several | - | - | -
r_1708_8_rvs_complex_formation | KLMA 10712 folding [mitochondrion] → r 1708 8 rvs complex [cytoplasm] | several | - | - | -
r_1708_9_fwd_complex_formation | KLMA 50274 folding [mitochondrion] → r 1708 9 fwd complex [cytoplasm] | several | - | - | -
r_1708_9_rvs_complex_formation | KLMA 50274 folding [mitochondrion] → r 1708 9 rvs complex [cytoplasm] | several | - | - | -
r_1719_1_fwd_complex_formation | KLMA_20691_folding [endoplasmic reticulum] → r 1719 1 fwd complex [cytoplasm] | several | - | - | -
r_1719_1_rvs_complex_formation | KLMA_20691_folding [endoplasmic reticulum] → r 1719 1 rvs complex [cytoplasm] | several | - | - | -
r_1719_6_fwd_complex_formation | KLMA 10712 folding [mitochondrion] → r 1719 6 fwd complex [cytoplasm] | several | - | - | -
r_1719_6_rvs_complex_formation | KLMA 10712 folding [mitochondrion] → r 1719 6 rvs complex [cytoplasm] | several | - | - | -
r_1719_7_fwd_complex_formation | KLMA 50274 folding [mitochondrion] → r 1719 7 fwd complex [cytoplasm] | several | - | - | -
r_1719_7_rvs_complex_formation | KLMA 50274 folding [mitochondrion] → r 1719 7 rvs complex [cytoplasm] | several | - | - | -
KLMA_10005 Signal peptidase | H2O [cytoplasm] + KLMA 10005 translocate 3 [cytoplasm] → KLMA_10005 [endoplasmic reticulum] + KLMA_10005_sp [endoplasmic reticulum] | several | - | - | -
KLMA_10005_export sp to cytosol | KLMA_10005_sp [endoplasmic reticulum] → KLMA 10005 sp [cytoplasm] | several | - | - | -
KLMA_10005_GPI_G6_M9_Survaliancecplx formation of misfoled protein_Yos9p_Hrd1p_Hrd3p | 8 Ubiquitin for Transfer [cytoplasm] + KLMA_10005_GPI_G6_M9_misf_G5 [endoplasmic reticulum] → 8 Ubiquitin [cytoplasm] + KLMA 10005 GPI G6 M9 misf G6 [cytoplasm] | several | - | - | -
KLMA 10005 GPI G6 M9 ERAD sec Dsk2p Rad23p Png1p Uba1p complex | KLMA 10005 GPI G6 M9 misf G6 [cytoplasm] → 4 N-acetyl-alpha-D-glucosamine 1-phosphate [cytoplasm] + 14 D-mannose [endoplasmic reticulum] + KLMA 10005 misfolding [cytoplasm] | several | - | - | -
KLMA 10005 GPI G6 M8 GNG G4 mature LDSV Arf1p Sec3p Sec5p Sec6p Sec8p Sec10p Sec15p Exo70p Exo84p Sec4p Chc1p Clc1p | H2O [cytoplasm] + GTP [cytoplasm] + KLMA 10005 GPI G6 M8 GNG G4 mature[Golgi] [Golgi] → H+ [cytoplasm] + phosphate [cytoplasm] + GDP [cytoplasm] + KLMA_10005_folding [cell envelope] | several | - | - | -
r_1318_9_complex_formation | KLMA_10005_folding [cell envelope] → r 1318 9 complex [cytoplasm] | several | - | - | -
r_1319_9_fwd_complex_formation | KLMA_10005_folding [cell envelope] → r 1319 9 fwd complex [cytoplasm] | several | - | - | -
r_1319_9_rvs_complex_formation | KLMA_10005_folding [cell envelope] → r 1319 9 rvs complex [cytoplasm] | several | - | - | -
r_1327_9_complex_formation | KLMA_10005_folding [cell envelope] → r 1327 9 complex [cytoplasm] | several | - | - | -
r_1330_9_complex_formation | KLMA_10005_folding [cell envelope] → r 1330 9 complex [cytoplasm] | several | - | - | -
r_1332_4_complex_formation | KLMA_10005_folding [cell envelope] → r 1332 4 complex [cytoplasm] | several | - | - | -
r_1342_9_complex_formation | KLMA_10005_folding [cell envelope] → r 1342 9 complex [cytoplasm] | several | - | - | -
r_1345_4_complex_formation | KLMA_10005_folding [cell envelope] → r 1345 4 complex [cytoplasm] | several | - | - | -
r_1354_9_complex_formation | KLMA_10005_folding [cell envelope] → r 1354 9 complex [cytoplasm] | several | - | - | -
r_1356_7_complex_formation | KLMA_10005_folding [cell envelope] → r 1356 7 complex [cytoplasm] | several | - | - | -
r_1357_10_complex_formation | KLMA_10005_folding [cell envelope] → r 1357 10 complex [cytoplasm] | several | - | - | -
r_1361_9_complex_formation | KLMA_10005_folding [cell envelope] → r 1361 9 complex [cytoplasm] | several | - | - | -
r_1363_10_complex_formation | KLMA_10005_folding [cell envelope] → r 1363 10 complex [cytoplasm] | several | - | - | -
r_1364_9_complex_formation | KLMA_10005_folding [cell envelope] → r 1364 9 complex [cytoplasm] | several | - | - | -
r_1365_9_complex_formation | KLMA_10005_folding [cell envelope] → r 1365 9 complex [cytoplasm] | several | - | - | -
r_1367_10_complex_formation | KLMA_10005_folding [cell envelope] → r 1367 10 complex [cytoplasm] | several | - | - | -
r_1368_7_complex_formation | KLMA_10005_folding [cell envelope] → r 1368 7 complex [cytoplasm] | several | - | - | -
r_1369_9_complex_formation | KLMA_10005_folding [cell envelope] → r 1369 9 complex [cytoplasm] | several | - | - | -
r_1371_9_complex_formation | KLMA_10005_folding [cell envelope] → r 1371 9 complex [cytoplasm] | several | - | - | -
r_1373_9_complex_formation | KLMA_10005_folding [cell envelope] → r 1373 9 complex [cytoplasm] | several | - | - | -
r_1374_9_complex_formation | KLMA_10005_folding [cell envelope] → r 1374 9 complex [cytoplasm] | several | - | - | -
r_1375_9_complex_formation | KLMA_10005_folding [cell envelope] → r 1375 9 complex [cytoplasm] | several | - | - | -